Organism: Homo sapiens
Category: Metabolite Pathway / Metabolic

Reactions and transport:
1. NADH + Dihydroxyacetone phosphate + Hydrogen Ion => NAD + Glycerol 3-phosphate; catalysed by Glycerol-3-phosphate dehydrogenase [NAD(+)], cytoplasmic (GPD1)
2. Anteisopentacosanoyl-CoA + Glycerol 3-phosphate => Coenzyme A + LPA(a-25:0/0:0); catalysed by Glycerol-3-phosphate acyltransferase 1, mitochondrial (GPAM)
3. LPA(a-25:0/0:0) + Isodocosanoyl-CoA => Coenzyme A + PA(a-25:0/i-22:0); catalysed by 1-acyl-sn-glycerol-3-phosphate acyltransferase alpha (AGPAT1)
4. Water + PA(a-25:0/i-22:0) => DG(a-25:0/i-22:0/0:0) + Phosphate; catalysed by Phosphatidate phosphatase LPIN1 (LPIN1)
5. DG(a-25:0/i-22:0/0:0) + Isoeicosanoyl-CoA => Coenzyme A + TG(a-25:0/i-22:0/i-20:0); catalysed by Diacylglycerol O-acyltransferase 1 (DGAT1)

Linked pathways:
Glycolysis via Dihydroxyacetone phosphate

Proteins:
Glycerol-3-phosphate acyltransferase 1, mitochondrial (GPAM, Q9HCL2); Glycerol-3-phosphate dehydrogenase [NAD(+)], cytoplasmic (GPD1, P21695); 1-acyl-sn-glycerol-3-phosphate acyltransferase alpha (AGPAT1, Q99943); Diacylglycerol O-acyltransferase 1 (DGAT1, O75907); Phosphatidate phosphatase LPIN1 (LPIN1, Q14693)

Metabolites:
Anteisopentacosanoyl-CoA; Coenzyme A; DG(a-25:0/i-22:0/0:0); Dihydroxyacetone phosphate; Glycerol 3-phosphate; Hydrogen Ion; Isodocosanoyl-CoA; Isoeicosanoyl-CoA; LPA(a-25:0/0:0); NAD; NADH; PA(a-25:0/i-22:0); Phosphate; TG(a-25:0/i-22:0/i-20:0); Water

Summary:
A triglyceride (TG, triacylglycerol, TAG, or triacylglyceride) is an ester derived from glycerol and three fatty acids. Triglycerides are the main constituents of body fat in humans and other animals, as well as vegetable fat. They are also present in the blood to enable the bidirectional transference of adipose fat and blood glucose from the liver, and are a major component of human skin oils. (Wikipedia) De novo biosynthesis of triglycerides is also known as the phosphatidic acid pathway, and it is mainly associated with the liver and adipose tissue. All membrane-localized enzymes are coloured dark green in the image. First, dihydroxyacetone phosphate (or glycerone phosphate) from glycolysis is used by the cytosolic enzyme glycerol-3-phosphate dehydrogenase [NAD(+)] to synthesize sn-glycerol 3-phosphate. Second, the mitochondrial outer membrane enzyme glycerol-3-phosphate acyltransferase esterifies an acyl-group to the sn-1 position of sn-glycerol 3-phosphate to form 1-acyl-sn-glycerol 3-phosphate (lysophosphatidic acid or LPA). The next three steps are localized to the endoplasmic reticulum membrane. The enzyme 1-acyl-sn-glycerol-3-phosphate acyltransferase converts LPA into phosphatidic acid (1,2-diacyl-sn-glycerol 3-phosphate) by esterifying an acyl-group to the sn-2 position of the glycerol backbone. Next, magnesium-dependent phosphatidate phosphatase catalyzes the conversion of phosphatidic acid into diacylglycerol. Last, the enzyme diacylglycerol O-acyltransferase synthesizes triacylglycerol from diacylglycerol and a fatty acyl-CoA.

References:
PMID 18238778, PMID 21873652, PMID 16214399, PMID 8944226, PMID 24549054, PMID 7772607, PMID 14702039, PMID 17974005

Pathway: De Novo Triacylglycerol Biosynthesis TG(a-25:0/i-22:0/i-20:0) (SMP0039573, PW040477)